Polycyclic aromatic hydrocarbon degradation in Streptomyces avermitilis (strain ATCC 31267 / DSM 46492 / JCM 5070 / NCIMB 12804 / NRRL 8165 / MA-4680)
Subsystem of Path2Models BMID000000141877, a genome-scale metabolic model of Streptomyces avermitilis (strain ATCC 31267 / DSM 46492 / JCM 5070 / NCIMB 12804 / NRRL 8165 / MA-4680). It holds 8 reactions and 16 genes.
The model assigns no subsystems; reactions are grouped by the KEGG pathway of their KEGG reaction, so a group may be only a fragment of its pathway. Arrows are two-way because the pipeline did not curate directions.

reaction | equation | compartment | EC | gene rule | PMID
Protocatechuate:oxygen 3,4-oxidoreductase (decyclizing) | 2 H(+) + 3-carboxy-cis,cis-muconate(3-) ⇌ 3,4-dihydroxybenzoate + dioxygen | intracellular | 1.13.11.3 | pcaH [SAV_1703] or pcaG [SAV_1704] or MetaCyc_GJU1_1714_MONOMER or MetaCyc_GJU1_1715_MONOMER | -
phenanthrene 9,10-monooxygenase | H2O + 9,10-epoxy-9,10-dihydrophenanthrene + NAD(+) ⇌ H(+) + NADH(2-) + phenanthrene + dioxygen | intracellular | 1.14.13.- | SAVERM_RS27960 [SAV_5416] | -
R05655 | H2O + 1-phenanthrol + NAD(+) ⇌ H(+) + NADH(2-) + phenanthrene + dioxygen | intracellular | 1.14.13.- | SAVERM_RS27960 [SAV_5416] | -
phenanthrene 1,2-monooxygenase | H2O + 1,2-epoxy-1,2-dihydrophenanthrene + NAD(+) ⇌ H(+) + NADH(2-) + phenanthrene + dioxygen | intracellular | 1.14.13.- | SAVERM_RS27960 [SAV_5416] | -
R07687 | 2 H(+) + dioxygen + acene + 2 e(-) ⇌ Anthracene-9,10-dihydrodiol | intracellular | 1.14.-.- | SAVERM_RS10465 [SAV_1987] or SAVERM_RS10835 [SAV_2061] or SAVERM_RS12415 [SAV_2377] or SAVERM_RS18270 [SAV_3536] or SAVERM_RS19110 [SAV_3704] or SAVERM_RS20040 [SAV_3882] or SAVERM_RS32160 [SAV_6249] or SAVERM_RS04645 [SAV_838] | -
R05657 | 1-phenanthrol + CH3-R ⇌ L-argininium(1+) + 1-methoxyphenanthrene | intracellular | 2.1.1.- | SAVERM_RS12475 [SAV_2389] or SAVERM_RS30095 [SAV_5837] or SAVERM_RS34900 [SAV_6797] | -
R09180 | CH3-R + 1-Hydroxy-6-methoxypyrene ⇌ 1,6-Dimethoxypyrene + L-argininium(1+) | intracellular | 2.1.1.- | SAVERM_RS12475 [SAV_2389] or SAVERM_RS30095 [SAV_5837] or SAVERM_RS34900 [SAV_6797] | -
R09177 | H(+) + S-adenosyl-L-homocysteine + 1-Methoxypyrene ⇌ S-adenosyl-L-methionine + 1-Hydroxypyrene | intracellular | 2.1.1.- | SAVERM_RS12475 [SAV_2389] or SAVERM_RS30095 [SAV_5837] or SAVERM_RS34900 [SAV_6797] | -

Genes: pcaH, pcaG, MetaCyc_GJU1_1714_MONOMER, MetaCyc_GJU1_1715_MONOMER, SAVERM_RS27960, SAVERM_RS12475, SAVERM_RS30095, SAVERM_RS34900, SAVERM_RS10465, SAVERM_RS10835, SAVERM_RS12415, SAVERM_RS18270, SAVERM_RS19110, SAVERM_RS20040, SAVERM_RS32160, SAVERM_RS04645